Folate biosynthesis in Enterococcus faecium Aus0004
Subsystem of 1155766.14 (emmamglass/PATHGENN), a genome-scale metabolic model of Enterococcus faecium Aus0004. It holds 6 reactions and 3 genes.
The model file names no subsystems; reactions are grouped by the subsystem or pathway that their identifiers have in BiGG, VMH, KEGG or MetaCyc, so a group may be only a fragment of its pathway.
Identifiers like fva:FV113G1_34140 are KEGG genes, often of other species, which seem to stand in for this genome's matching genes.

1. Gtp 8,9-Hydrolase (rxn00302_c), EC 3.5.4.16
   H2O + GTP → Formamidopyrimidine nucleoside triphosphate + H+  (cytosol)
   Genes: fva:FV113G1_34140

2. Formamidopyrimidine Nucleoside Triphosphate Amidohydrolase (rxn03419_c), EC 3.5.4.16
   H2O + Formamidopyrimidine nucleoside triphosphate ⇌ 2,5-Diaminopyrimidine nucleoside triphosphate + Formate + H+  (cytosol)
   Genes: fva:FV113G1_34140

3. 2,5-Diaminopyrimidine Nucleoside Triphosphate Mutase (rxn03421_c), EC 3.5.4.16
   2,5-Diaminopyrimidine nucleoside triphosphate ⇌ 2,5-Diamino-6-(5'-triphosphoryl-3',4'-trihydroxy-2'-oxopentyl)- amino-4-oxopyrimidine  (cytosol)
   Genes: fva:FV113G1_34140

4. 2-Amino-4-Hydroxy-6-(Erythro-1,2,3-Trihydroxypropyl) Dihydropteridine Triphosphate Hydrolase (rxn03174_c), EC 3.5.4.16
   2,5-Diamino-6-(5'-triphosphoryl-3',4'-trihydroxy-2'-oxopentyl)- amino-4-oxopyrimidine → 7,8-Dihydroneopterin 3'-triphosphate + H2O  (cytosol)
   Genes: fva:FV113G1_34140

5. Molybdenum Cofactor Biosynthesis Protein 1 (rxn24829_c), EC 4.1.99.18
   H2O + GTP → 8-amino-2,12,12-trihydroxy-4,4a,5a,6,9,10,11,11a,12,12a-decahydro-[1,3,2]dioxaphosphinino[4',5':5,6]pyrano[3,2-g]pteridine 2-oxide + PPi + H+  (cytosol)
   Genes: mtuh:I917_06110

6. 7,8-dihydrofolate synthetase (rxn19488_c), EC 6.3.2.12, 6.3.2.17
   Dihydropteroate + ATP + L-Glutamate → ADP + Phosphate + H+ + Dihydrofolate  (cytosol)
   Genes: efc:EFAU004_02202

Genes: fva:FV113G1_34140, mtuh:I917_06110, efc:EFAU004_02202